A KEGG organism pathway
Organism: Salmonella enterica subsp. enterica serovar Typhimurium 798 (Prokaryotes > Bacteria > Enterobacteria > Salmonella) (part 3 of 3)
The steps and any description are KEGG's general ones. This genome's genes are matched to them by orthology.

[Further reactions]
  L-Glutamate 5-semialdehyde <=> L-Glutamyl 5-phosphate. L-Glutamate 5-semialdehyde + Orthophosphate + NADP+ <=> L-Glutamyl 5-phosphate + NADPH + H+ (R03313, EC 1.2.1.41). Catalysed by glutamate-5-semialdehyde dehydrogenase: proA (UMN798_0355).
  N-Acetyl-L-glutamate 5-semialdehyde <=> N-Acetyl-L-glutamate 5-phosphate. N-Acetyl-L-glutamate 5-semialdehyde + Orthophosphate + NADP+ <=> N-Acetyl-L-glutamate 5-phosphate + NADPH + H+ (R03443, EC 1.2.1.38). Catalysed by N-acetyl-gamma-glutamyl-phosphate reductase: argC (UMN798_4467).
  L-Ornithine <=> Putrescine. L-Ornithine <=> Putrescine + CO2 (R00670, EC 4.1.1.17). Catalysed by ornithine decarboxylase: speF (UMN798_0759), speC (UMN798_3384).
  S-Adenosylmethioninamine + Putrescine <=> Spermidine. S-Adenosylmethioninamine + Putrescine <=> 5'-Methylthioadenosine + Spermidine (R01920, EC 2.5.1.16). Catalysed by spermidine synthase: speE (UMN798_0185).
  sn-Glycerol 3-phosphate <=> Glycerone phosphate. sn-Glycerol 3-phosphate + NAD+ <=> Glycerone phosphate + NADH + H+ (R00842, EC 1.1.1.94). Catalysed by glycerol-3-phosphate dehydrogenase (NAD(P)+): gpsA (UMN798_4020).
  sn-Glycerol 3-phosphate <=> Glycerone phosphate. sn-Glycerol 3-phosphate + NADP+ <=> Glycerone phosphate + NADPH + H+ (R00844, EC 1.1.1.94). Catalysed by glycerol-3-phosphate dehydrogenase (NAD(P)+): gpsA.
  sn-Glycerol 3-phosphate <=> Glycerone phosphate. sn-Glycerol 3-phosphate + FAD <=> Glycerone phosphate + FADH2 (R00848, EC 1.1.5.3). Catalysed by glycerol-3-phosphate dehydrogenase: glpA (UMN798_2465), glpD (UMN798_3829); glycerol-3-phosphate dehydrogenase subunit B: glpB (UMN798_2466); glycerol-3-phosphate dehydrogenase subunit C: glpC (UMN798_2467).
  sn-Glycerol 3-phosphate <=> 1-Acyl-sn-glycerol 3-phosphate. sn-Glycerol 3-phosphate + Acyl-CoA <=> 1-Acyl-sn-glycerol 3-phosphate + CoA (R00851, EC 2.3.1.15). Catalysed by glycerol-3-phosphate O-acyltransferase: plsB (UMN798_4594).
  sn-Glycerol 3-phosphate <=> 1-Acyl-sn-glycerol 3-phosphate. Acyl phosphate + sn-Glycerol 3-phosphate <=> 1-Acyl-sn-glycerol 3-phosphate + Orthophosphate (R12241, EC 2.3.1.275). Catalysed by acyl phosphate:glycerol-3-phosphate acyltransferase: UMN798_3489.
  D-Ribulose 5-phosphate <=> D-Xylulose 5-phosphate (R01529, EC 5.1.3.1). Catalysed by ribulose-phosphate 3-epimerase: rpe (UMN798_3785), UMN798_4423.
  2-Polyprenyl-6-methoxyphenol <=> 2-Polyprenyl-6-methoxy-1,4-benzoquinone. 2-Polyprenyl-6-methoxyphenol + Oxygen <=> 2-Polyprenyl-6-methoxy-1,4-benzoquinone + H2O (R08773, EC 1.14.13.-). Catalysed by 2-octaprenyl-6-methoxyphenol hydroxylase: visB.
  2-Polyprenyl-6-methoxy-1,4-benzoquinone <=> 2-Polyprenyl-3-methyl-6-methoxy-1,4-benzoquinone. 2-Polyprenyl-6-methoxy-1,4-benzoquinone + S-Adenosyl-L-methionine <=> 2-Polyprenyl-3-methyl-6-methoxy-1,4-benzoquinone + S-Adenosyl-L-homocysteine (R08774). Catalysed by demethylmenaquinone methyltransferase / 2-methoxy-6-polyprenyl-1,4-benzoquinol methylase: ubiE.
  2-Polyprenyl-3-methyl-6-methoxy-1,4-benzoquinone <=> 2-Polyprenyl-3-methyl-5-hydroxy-6-methoxy-1,4-benzoquinone. 2-Polyprenyl-3-methyl-6-methoxy-1,4-benzoquinone + Reduced acceptor + Oxygen <=> 2-Polyprenyl-3-methyl-5-hydroxy-6-methoxy-1,4-benzoquinone + Acceptor + H2O (R08775, EC 1.14.13.-). Catalysed by 3-demethoxyubiquinol 3-hydroxylase: yleB.
  D-Fructose 6-phosphate <=> D-Fructose 1,6-bisphosphate. ATP + D-Fructose 6-phosphate <=> ADP + D-Fructose 1,6-bisphosphate (R00756, EC 2.7.1.11). Catalysed by 6-phosphofructokinase 1: pfkA (UMN798_4406); 6-phosphofructokinase 2: pfkB (UMN798_1383).
  D-Fructose 1,6-bisphosphate <=> Glycerone phosphate + D-Glyceraldehyde 3-phosphate (R01068, EC 4.1.2.13). Catalysed by fructose-bisphosphate aldolase, class II: fba (UMN798_3336); fructose-bisphosphate aldolase, class I: fbaB (UMN798_2312).
  D-Glyceraldehyde 3-phosphate <=> Glycerone phosphate (R01015, EC 5.3.1.1). Catalysed by triosephosphate isomerase (TIM): tpiA (UMN798_4424).
  D-Glyceraldehyde 3-phosphate <=> 3-Phospho-D-glyceroyl phosphate. D-Glyceraldehyde 3-phosphate + Orthophosphate + NAD+ <=> 3-Phospho-D-glyceroyl phosphate + NADH + H+ (R01061, EC 1.2.1.12). Catalysed by glyceraldehyde 3-phosphate dehydrogenase (phosphorylating): gapA (UMN798_1345).
  D-Glyceraldehyde 3-phosphate + D-Fructose 6-phosphate <=> D-Erythrose 4-phosphate + D-Xylulose 5-phosphate. D-Fructose 6-phosphate + D-Glyceraldehyde 3-phosphate <=> D-Erythrose 4-phosphate + D-Xylulose 5-phosphate (R01067, EC 2.2.1.1). Catalysed by transketolase: UMN798_2526, UMN798_2527, tktB (UMN798_2670), tktA (UMN798_3344).
  D-Glyceraldehyde 3-phosphate + Sedoheptulose 7-phosphate <=> D-Xylulose 5-phosphate + D-Ribose 5-phosphate. Sedoheptulose 7-phosphate + D-Glyceraldehyde 3-phosphate <=> D-Ribose 5-phosphate + D-Xylulose 5-phosphate (R01641, EC 2.2.1.1). Catalysed by transketolase: UMN798_2526, UMN798_2527, tktB, tktA.
  D-Ribose 5-phosphate <=> 5-Phospho-alpha-D-ribose 1-diphosphate. ATP + D-Ribose 5-phosphate <=> AMP + 5-Phospho-alpha-D-ribose 1-diphosphate (R01049, EC 2.7.6.1). Catalysed by ribose-phosphate pyrophosphokinase: prs (UMN798_1874).
  D-Ribose 5-phosphate <=> D-Ribulose 5-phosphate (R01056, EC 5.3.1.6). Catalysed by ribose 5-phosphate isomerase A: rpiA (UMN798_3329).
  D-Glyceraldehyde 3-phosphate + Sedoheptulose 7-phosphate <=> D-Erythrose 4-phosphate + D-Fructose 6-phosphate. Sedoheptulose 7-phosphate + D-Glyceraldehyde 3-phosphate <=> D-Erythrose 4-phosphate + D-Fructose 6-phosphate (R08575, EC 2.2.1.2). Catalysed by transaldolase: talB (UMN798_0006), tal (UMN798_2669).
  D-Fructose 6-phosphate <=> D-Fructose 1,6-bisphosphate. D-Fructose 1,6-bisphosphate + H2O <=> D-Fructose 6-phosphate + Orthophosphate (R00762, EC 3.1.3.11). Catalysed by fructose-1,6-bisphosphatase II: glpX (UMN798_4428); fructose-1,6-bisphosphatase I: fbp (UMN798_4780).
  2-Oxoadipate <=> Glutaryl-CoA. 2-Oxoadipate + CoA + NAD+ <=> Glutaryl-CoA + CO2 + NADH + H+ (R01933, EC 1.2.1.-). Catalysed by dihydrolipoyl dehydrogenase: lpdA; 2-oxoglutarate dehydrogenase E2 component (dihydrolipoamide succinyltransferase): sucB.
  Indole <=> L-Tryptophan. L-Serine + Indole <=> L-Tryptophan + H2O (R00674, EC 4.2.1.20). Catalysed by tryptophan synthase alpha chain: trpA; tryptophan synthase beta chain: trpB.
  S-Adenosyl-L-methionine <=> S-Adenosylmethioninamine. S-Adenosyl-L-methionine + H+ <=> S-Adenosylmethioninamine + CO2 (R00178, EC 4.1.1.50). Catalysed by S-adenosylmethionine decarboxylase: speD (UMN798_0184).
  Shikimate <=> 3-Dehydroshikimate. Shikimate + NAD+ <=> 3-Dehydroshikimate + NADH + H+ (R06847, EC 1.1.1.282). Catalysed by quinate/shikimate dehydrogenase: aroE.
  L-Arginine <=> L-Citrulline. L-Arginine + H2O <=> L-Citrulline + Ammonia (R00552, EC 3.5.3.6). Catalysed by arginine deiminase: UMN798_4836.
  L-Arginine <=> Agmatine. L-Arginine <=> Agmatine + CO2 (R00566, EC 4.1.1.19). Catalysed by arginine decarboxylase: adi (UMN798_4656); arginine decarboxylase: speA (UMN798_3356).
  Agmatine <=> Putrescine. Agmatine + H2O <=> Putrescine + Urea (R01157, EC 3.5.3.11). Catalysed by agmatinase: speB (UMN798_3346).
  Prephenate <=> 3-(4-Hydroxyphenyl)pyruvate. Prephenate + NAD+ <=> 3-(4-Hydroxyphenyl)pyruvate + CO2 + NADH + H+ (R01728, EC 1.3.1.12). Catalysed by chorismate mutase / prephenate dehydrogenase: tyrA.
  Isocitrate <=> Oxalosuccinate. Isocitrate + NADP+ <=> Oxalosuccinate + NADPH + H+ (R01899, EC 1.1.1.42). Catalysed by isocitrate dehydrogenase: icdA (UMN798_1286).
  Oxalosuccinate <=> 2-Oxoglutarate. Oxalosuccinate <=> 2-Oxoglutarate + CO2 (R00268, EC 1.1.1.42). Catalysed by isocitrate dehydrogenase: icdA.
  (S)-Malate <=> Fumarate. (S)-Malate <=> Fumarate + H2O (R01082, EC 4.2.1.2). Catalysed by fumarate hydratase D: UMN798_1446; fumarate hydratase, class I: fumA (UMN798_1526), fumB (UMN798_4660); fumarate hydratase subunit alpha: UMN798_0826; fumarate hydratase subunit beta: UMN798_0825; fumarate hydratase, class II: fumC (UMN798_1527).
  D-Glucose 1-phosphate <=> alpha-D-Glucose 6-phosphate (R00959, EC 5.4.2.2). Catalysed by phosphoglucomutase: pgm (UMN798_0755).
  alpha-D-Glucose 6-phosphate <=> beta-D-Glucose 6-phosphate (R02739, EC 5.1.3.15, 5.3.1.9). Catalysed by glucose-6-phosphate 1-epimerase: UMN798_1344; glucose-6-phosphate isomerase: pgi (UMN798_4579); glucose-6-phosphate isomerase, archaeal: UMN798_2991.
  beta-D-Glucose 6-phosphate <=> D-Glucono-1,5-lactone 6-phosphate. beta-D-Glucose 6-phosphate + NADP+ <=> D-Glucono-1,5-lactone 6-phosphate + NADPH + H+ (R02736, EC 1.1.1.363, 1.1.1.49). Catalysed by glucose-6-phosphate 1-dehydrogenase: zwf (UMN798_1987).
  D-Glucono-1,5-lactone 6-phosphate <=> 6-Phospho-D-gluconate. D-Glucono-1,5-lactone 6-phosphate + H2O <=> 6-Phospho-D-gluconate (R02035, EC 3.1.1.31). Catalysed by 6-phosphogluconolactonase: UMN798_0851.
  6-Phospho-D-gluconate <=> D-Ribulose 5-phosphate. 6-Phospho-D-gluconate + NADP+ <=> D-Ribulose 5-phosphate + CO2 + NADPH + H+ (R01528, EC 1.1.1.44). Catalysed by 6-phosphogluconate dehydrogenase: gnd (UMN798_2248).
  6-Phospho-D-gluconate <=> D-Ribulose 5-phosphate. 6-Phospho-D-gluconate + NAD+ <=> D-Ribulose 5-phosphate + CO2 + NADH + H+ (R10221, EC 1.1.1.343). Catalysed by 6-phosphogluconate dehydrogenase: gnd.
  beta-D-Glucose 6-phosphate <=> D-Glucono-1,5-lactone 6-phosphate. beta-D-Glucose 6-phosphate + NAD+ <=> D-Glucono-1,5-lactone 6-phosphate + NADH + H+ (R10907, EC 1.1.1.363). Catalysed by glucose-6-phosphate 1-dehydrogenase: zwf.
  alpha-D-Glucose 6-phosphate <=> beta-D-Fructose 6-phosphate (R02740, EC 5.3.1.9). Catalysed by glucose-6-phosphate isomerase: pgi; glucose-6-phosphate isomerase, archaeal: UMN798_2991.
  alpha-D-Glucose 6-phosphate <=> D-Fructose 6-phosphate (R13199, EC 5.3.1.9). Catalysed by glucose-6-phosphate isomerase: pgi; glucose-6-phosphate isomerase, archaeal: UMN798_2991.
  D-Glucose 1-phosphate <=> D-Glucose 6-phosphate (R08639, EC 5.4.2.2). Catalysed by phosphoglucomutase: pgm.
  D-Glucose 6-phosphate <=> D-Glucose. ATP + D-Glucose <=> ADP + D-Glucose 6-phosphate (R00299, EC 2.7.1.2). Catalysed by glucokinase: glk (UMN798_2594).
  D-Gluconic acid <=> 6-Phospho-D-gluconate. ATP + D-Gluconic acid <=> ADP + 6-Phospho-D-gluconate (R01737, EC 2.7.1.12). Catalysed by gluconokinase: gntK (UMN798_3845), idnK (UMN798_4855).
  D-Glucose <=> D-Glucono-1,5-lactone. D-Glucose + Ubiquinone <=> D-Glucono-1,5-lactone + Ubiquinol (R06620, EC 1.1.5.2). Catalysed by quinoprotein glucose dehydrogenase: gcd (UMN798_0188).
  D-Glucose 6-phosphate <=> D-Fructose 6-phosphate (R00771, EC 5.3.1.9). Catalysed by glucose-6-phosphate isomerase: pgi; glucose-6-phosphate isomerase, archaeal: UMN798_2991.
  1D-myo-Inositol 3-phosphate <=> myo-Inositol. 1D-myo-Inositol 3-phosphate + H2O <=> myo-Inositol + Orthophosphate (R01187, EC 3.1.3.25). Catalysed by myo-inositol-1(or 4)-monophosphatase: suhB (UMN798_2750).
  myo-Inositol <=> 2,4,6/3,5-Pentahydroxycyclohexanone. myo-Inositol + NAD+ <=> 2,4,6/3,5-Pentahydroxycyclohexanone + NADH + H+ (R01183, EC 1.1.1.18). Catalysed by myo-inositol 2-dehydrogenase / D-chiro-inositol 1-dehydrogenase: iolG (UMN798_4792), UMN798_4800.
  Starch <=> D-Glucose 1-phosphate. Starch + Orthophosphate <=> Amylose + D-Glucose 1-phosphate (R02111, EC 2.4.1.1). Catalysed by glycogen phosphorylase: malP (UMN798_3817), glgP (UMN798_3837); 4-alpha-glucanotransferase: malQ (UMN798_3816).
  Starch <=> Maltose + Dextrin. Starch <=> Dextrin + Maltose (R02112, EC 3.2.1.1). Catalysed by alpha-amylase: amyA (UMN798_2072), malS (UMN798_3980).
  Maltodextrin <=> Maltose. Maltodextrin + H2O <=> Maltose (R11262, EC 3.2.1.1). Catalysed by alpha-amylase: amyA, malS.
  alpha,alpha-Trehalose <=> D-Glucose. alpha,alpha-Trehalose + H2O <=> 2 D-Glucose (R00010, EC 3.2.1.28). Catalysed by alpha,alpha-trehalase: treA (UMN798_1890), treF (UMN798_3908).
  L-Homoserine <=> O-Succinyl-L-homoserine. Succinyl-CoA + L-Homoserine <=> CoA + O-Succinyl-L-homoserine (R01777, EC 2.3.1.46). Catalysed by homoserine O-succinyltransferase/O-acetyltransferase: metA (UMN798_4532).
  O-Succinyl-L-homoserine <=> Succinate + L-Cystathionine. O-Succinyl-L-homoserine + L-Cysteine <=> L-Cystathionine + Succinate (R03260, EC 2.5.1.48). Catalysed by cystathionine gamma-synthase: metB (UMN798_4445).
  Succinate <=> Succinyl-CoA. ATP + Succinate + CoA <=> ADP + Orthophosphate + Succinyl-CoA (R00405, EC 6.2.1.5). Catalysed by succinyl-CoA synthetase alpha subunit: sucD (UMN798_0798); succinyl-CoA synthetase beta subunit: sucC (UMN798_0797).
  Succinate <=> Fumarate. Quinone + Succinate <=> Hydroquinone + Fumarate (R02164, EC 1.3.5.1). Catalysed by succinate dehydrogenase flavoprotein subunit: sdhA (UMN798_0793); succinate dehydrogenase iron-sulfur subunit: sdhB (UMN798_0794); succinate dehydrogenase cytochrome b subunit: sdhC (UMN798_0791); succinate dehydrogenase membrane anchor subunit: sdhD (UMN798_0792); succinate dehydrogenase flavoprotein subunit: frdA (UMN798_4705); succinate dehydrogenase iron-sulfur subunit: frdB (UMN798_4704); succinate dehydrogenase subunit C: frdC (UMN798_4703); succinate dehydrogenase subunit D: frdD (UMN798_4702).
  L-Threonine <=> Glycine. L-Threonine <=> Glycine + Acetaldehyde (R00751, EC 4.1.2.48). Catalysed by threonine aldolase: ybjU (UMN798_0972).
  L-Threonine <=> 2-Oxobutanoate. L-Threonine <=> 2-Oxobutanoate + Ammonia (R00996, EC 4.3.1.19). Catalysed by threonine dehydratase: tdcB, ilvA.
  Fe-coproporphyrin III <=> Coproporphyrin III. Fe-coproporphyrin III + 2 H+ <=> Coproporphyrin III + Fe2+ (R11329, EC 4.99.1.9). Catalysed by protoporphyrin/coproporphyrin ferrochelatase: hemH.
  Aminofructose 6-phosphate <=> Iminoerythrose 4-phosphate. Aminofructose 6-phosphate + D-Ribose 5-phosphate <=> Iminoerythrose 4-phosphate + Sedoheptulose 7-phosphate (R06590, EC 2.2.1.1). Catalysed by transketolase: UMN798_2526, UMN798_2527, tktB, tktA.
  AMP <=> ADP. ATP + AMP <=> 2 ADP (R00127, EC 2.7.4.3). Catalysed by adenylate kinase: adk (UMN798_0532).
  IMP <=> 1-(5'-Phosphoribosyl)-5-formamido-4-imidazolecarboxamide. IMP + H2O <=> 1-(5'-Phosphoribosyl)-5-formamido-4-imidazolecarboxamide (R01127, EC 3.5.4.10). Catalysed by phosphoribosylaminoimidazolecarboxamide formyltransferase / IMP cyclohydrolase: purH (UMN798_4524).
  IMP <=> Xanthosine 5'-phosphate. IMP + NAD+ + H2O <=> Xanthosine 5'-phosphate + NADH + H+ (R01130, EC 1.1.1.205). Catalysed by IMP dehydrogenase: guaB (UMN798_2706).
  Xanthosine 5'-phosphate <=> Xanthine. Xanthosine 5'-phosphate + Diphosphate <=> Xanthine + 5-Phospho-alpha-D-ribose 1-diphosphate (R02142, EC 2.4.2.22, 2.4.2.8). Catalysed by hypoxanthine phosphoribosyltransferase: hpt (UMN798_0189); xanthine phosphoribosyltransferase: gpt (UMN798_0348).
  Xanthosine 5'-phosphate <=> Xanthosine. Xanthosine 5'-phosphate + H2O <=> Xanthosine + Orthophosphate (R02719, EC 3.1.3.5). Catalysed by 5'-nucleotidase: nagD (UMN798_0736); 5'/3'-nucleotidase: surE (UMN798_3176); 5'-nucleotidase / UDP-sugar diphosphatase: ushA (UMN798_0539).
  Xanthosine <=> Xanthine. Xanthosine + Orthophosphate <=> Xanthine + alpha-D-Ribose 1-phosphate (R02297, EC 2.4.2.1). Catalysed by purine-nucleoside phosphorylase: xapA (UMN798_2615); purine-nucleoside phosphorylase: deoD (UMN798_4943); purine/pyrimidine-nucleoside phosphorylase: UMN798_0430.
  L-Asparagine <=> L-Aspartate. ATP + L-Aspartate + Ammonia <=> AMP + Diphosphate + L-Asparagine (R00483, EC 6.3.1.1). Catalysed by aspartate--ammonia ligase: asnA (UMN798_4213).
  L-Asparagine <=> L-Aspartate. L-Asparagine + H2O <=> L-Aspartate + Ammonia (R00485, EC 3.5.1.1). Catalysed by L-asparaginase: ansA (UMN798_1349), ansB (UMN798_3375), UMN798_3903; L-asparaginase / beta-aspartyl-peptidase: ybiK (UMN798_0920).
  Sulfate <=> Adenylyl sulfate. ATP + Sulfate <=> Diphosphate + Adenylyl sulfate (R00529, EC 2.7.7.4). Catalysed by sulfate adenylyltransferase subunit 1: cysN (UMN798_3183); sulfate adenylyltransferase subunit 2: cysD (UMN798_3184).
  L-Asparagine <=> L-Aspartate. ATP + L-Aspartate + L-Glutamine + H2O <=> AMP + Diphosphate + L-Asparagine + L-Glutamate (R00578, EC 6.3.5.4). Catalysed by asparagine synthase (glutamine-hydrolysing): asnB (UMN798_0735).
  N-Acetylornithine <=> L-Ornithine. N-Acetylornithine + H2O <=> Acetate + L-Ornithine (R00669, EC 3.5.1.16). Catalysed by acetylornithine deacetylase: argE (UMN798_4466).
  Ethanol <=> Acetaldehyde. Ethanol + NADP+ <=> Acetaldehyde + NADPH + H+ (R00746, EC 1.1.1.2). Catalysed by alcohol/geraniol dehydrogenase (NADP+): UMN798_4856.
  Ethanol <=> Acetaldehyde. Ethanol + NAD+ <=> Acetaldehyde + NADH + H+ (R00754, EC 1.1.1.1). Catalysed by alcohol dehydrogenase: UMN798_4385; S-(hydroxymethyl)glutathione dehydrogenase / alcohol dehydrogenase: adhC (UMN798_1704); alcohol dehydrogenase: eutG (UMN798_2656); acetaldehyde dehydrogenase / alcohol dehydrogenase: adh (UMN798_1841); alcohol dehydrogenase, propanol-preferring: adhP (UMN798_1641).
  5-Phosphoribosylamine <=> 5-Phospho-alpha-D-ribose 1-diphosphate. 5-Phosphoribosylamine + Diphosphate + L-Glutamate <=> L-Glutamine + 5-Phospho-alpha-D-ribose 1-diphosphate + H2O (R01072, EC 2.4.2.14). Catalysed by amidophosphoribosyltransferase: purF (UMN798_2549).
  L-Leucine <=> 4-Methyl-2-oxopentanoate. L-Leucine + 2-Oxoglutarate <=> 4-Methyl-2-oxopentanoate + L-Glutamate (R01090, EC 2.6.1.42). Catalysed by branched-chain amino acid aminotransferase: ilvE.
  Butanoyl-CoA <=> Crotonoyl-CoA. Butanoyl-CoA + FAD <=> FADH2 + Crotonoyl-CoA (R01175, EC 1.3.8.7). Catalysed by acyl-CoA dehydrogenase: UMN798_0932.
  alpha-D-Glucose <=> beta-D-Glucose (R01602, EC 5.1.3.3). Catalysed by aldose 1-epimerase: galM (UMN798_0838), UMN798_4357.
  beta-D-Glucose <=> beta-D-Glucose 6-phosphate. ATP + beta-D-Glucose <=> ADP + beta-D-Glucose 6-phosphate (R01600, EC 2.7.1.2). Catalysed by glucokinase: glk.
  Apo-[acyl-carrier protein] <=> Acyl-carrier protein. CoA + Apo-[acyl-carrier protein] <=> Adenosine 3',5'-bisphosphate + Acyl-carrier protein (R01625, EC 2.7.8.7). Catalysed by holo-[acyl-carrier protein] synthase: acpS (UMN798_2782); enterobactin synthetase component D / holo-[acyl-carrier protein] synthase: entD.
  alpha-D-Glucose <=> alpha-D-Glucose 6-phosphate. ATP + alpha-D-Glucose <=> ADP + alpha-D-Glucose 6-phosphate (R01786, EC 2.7.1.2). Catalysed by glucokinase: glk.
  (S)-3-Hydroxybutanoyl-CoA <=> Acetoacetyl-CoA. (S)-3-Hydroxybutanoyl-CoA + NAD+ <=> Acetoacetyl-CoA + NADH + H+ (R01975, EC 1.1.1.35). Catalysed by 3-hydroxyacyl-CoA dehydrogenase / enoyl-CoA hydratase / 3-hydroxybutyryl-CoA epimerase: UMN798_2576; 3-hydroxyacyl-CoA dehydrogenase / enoyl-CoA hydratase / 3-hydroxybutyryl-CoA epimerase / enoyl-CoA isomerase: fadB (UMN798_4321).
  N-Acetylornithine <=> N-Acetyl-L-glutamate 5-semialdehyde. N-Acetylornithine + 2-Oxoglutarate <=> N-Acetyl-L-glutamate 5-semialdehyde + L-Glutamate (R02283, EC 2.6.1.11). Catalysed by acetylornithine/N-succinyldiaminopimelate aminotransferase: argD (UMN798_3767).
  Prunasin <=> Mandelonitrile. Prunasin + H2O <=> Mandelonitrile + D-Glucose (R02558, EC 3.2.1.21). Catalysed by beta-glucosidase: bglX.
  Prunasin <=> Amygdalin. Prunasin + D-Glucose <=> Amygdalin + H2O (R02985, EC 3.2.1.21). Catalysed by beta-glucosidase: bglX.
  (S)-3-Hydroxybutanoyl-CoA <=> Crotonoyl-CoA. (S)-3-Hydroxybutanoyl-CoA <=> Crotonoyl-CoA + H2O (R03026, EC 4.2.1.17). Catalysed by 3-hydroxyacyl-CoA dehydrogenase / enoyl-CoA hydratase / 3-hydroxybutyryl-CoA epimerase: UMN798_2576; 3-hydroxyacyl-CoA dehydrogenase / enoyl-CoA hydratase / 3-hydroxybutyryl-CoA epimerase / enoyl-CoA isomerase: fadB.
  (S)-2-Methylbutanoyl-CoA <=> 2-Methylbut-2-enoyl-CoA. (S)-2-Methylbutanoyl-CoA + Acceptor <=> 2-Methylbut-2-enoyl-CoA + Reduced acceptor (R03172, EC 1.3.8.7). Catalysed by acyl-CoA dehydrogenase: UMN798_0932.
  5-Phosphoribosylamine <=> 5'-Phosphoribosylglycinamide. ATP + 5-Phosphoribosylamine + Glycine <=> ADP + Orthophosphate + 5'-Phosphoribosylglycinamide (R04144, EC 6.3.4.13). Catalysed by phosphoribosylamine---glycine ligase: purD (UMN798_4523).
  5'-Phosphoribosylglycinamide <=> 5'-Phosphoribosyl-N-formylglycinamide. 10-Formyltetrahydrofolate + 5'-Phosphoribosylglycinamide <=> Tetrahydrofolate + 5'-Phosphoribosyl-N-formylglycinamide (R04325, EC 2.1.2.2). Catalysed by phosphoribosylglycinamide formyltransferase 1: purN (UMN798_2699).
  5'-Phosphoribosyl-N-formylglycinamide <=> 2-(Formamido)-N1-(5'-phosphoribosyl)acetamidine. ATP + 5'-Phosphoribosyl-N-formylglycinamide + L-Glutamine + H2O <=> ADP + Orthophosphate + 2-(Formamido)-N1-(5'-phosphoribosyl)acetamidine + L-Glutamate (R04463, EC 6.3.5.3). Catalysed by phosphoribosylformylglycinamidine synthase: purL (UMN798_2770).
  2-(Formamido)-N1-(5'-phosphoribosyl)acetamidine <=> Aminoimidazole ribotide. ATP + 2-(Formamido)-N1-(5'-phosphoribosyl)acetamidine <=> ADP + Orthophosphate + Aminoimidazole ribotide (R04208, EC 6.3.3.1). Catalysed by phosphoribosylformylglycinamidine cyclo-ligase: purM (UMN798_2698).
  Aminoimidazole ribotide <=> 5-Carboxyamino-1-(5-phospho-D-ribosyl)imidazole. ATP + Aminoimidazole ribotide + HCO3- <=> ADP + Orthophosphate + 5-Carboxyamino-1-(5-phospho-D-ribosyl)imidazole (R07404, EC 6.3.4.18). Catalysed by 5-(carboxyamino)imidazole ribonucleotide synthase: purK (UMN798_0579).
  5-Carboxyamino-1-(5-phospho-D-ribosyl)imidazole <=> 1-(5-Phospho-D-ribosyl)-5-amino-4-imidazolecarboxylate (R07405, EC 5.4.99.18). Catalysed by 5-(carboxyamino)imidazole ribonucleotide mutase: purE (UMN798_0580).
  1-(5-Phospho-D-ribosyl)-5-amino-4-imidazolecarboxylate <=> 1-(5'-Phosphoribosyl)-5-amino-4-(N-succinocarboxamide)-imidazole. ATP + 1-(5-Phospho-D-ribosyl)-5-amino-4-imidazolecarboxylate + L-Aspartate <=> ADP + Orthophosphate + 1-(5'-Phosphoribosyl)-5-amino-4-(N-succinocarboxamide)-imidazole (R04591, EC 6.3.2.6). Catalysed by phosphoribosylaminoimidazole-succinocarboxamide synthase: purC (UMN798_2685).
  1-(5'-Phosphoribosyl)-5-amino-4-(N-succinocarboxamide)-imidazole <=> 1-(5'-Phosphoribosyl)-5-amino-4-imidazolecarboxamide. 1-(5'-Phosphoribosyl)-5-amino-4-(N-succinocarboxamide)-imidazole <=> Fumarate + 1-(5'-Phosphoribosyl)-5-amino-4-imidazolecarboxamide (R04559, EC 4.3.2.2). Catalysed by adenylosuccinate lyase: purB (UMN798_1280).
  1-(5'-Phosphoribosyl)-5-amino-4-imidazolecarboxamide <=> 1-(5'-Phosphoribosyl)-5-formamido-4-imidazolecarboxamide. 10-Formyltetrahydrofolate + 1-(5'-Phosphoribosyl)-5-amino-4-imidazolecarboxamide <=> Tetrahydrofolate + 1-(5'-Phosphoribosyl)-5-formamido-4-imidazolecarboxamide (R04560, EC 2.1.2.3). Catalysed by phosphoribosylaminoimidazolecarboxamide formyltransferase / IMP cyclohydrolase: purH.
  5'-Phosphoribosylglycinamide <=> 5'-Phosphoribosyl-N-formylglycinamide. Formate + ATP + 5'-Phosphoribosylglycinamide <=> ADP + Orthophosphate + 5'-Phosphoribosyl-N-formylglycinamide (R06974, EC 6.3.1.21). Catalysed by phosphoribosylglycinamide formyltransferase 2: purT (UMN798_1983).
  (2S,3S)-3-Hydroxy-2-methylbutanoyl-CoA <=> 2-Methylacetoacetyl-CoA. (2S,3S)-3-Hydroxy-2-methylbutanoyl-CoA + NAD+ <=> 2-Methylacetoacetyl-CoA + NADH + H+ (R04203, EC 1.1.1.35). Catalysed by 3-hydroxyacyl-CoA dehydrogenase / enoyl-CoA hydratase / 3-hydroxybutyryl-CoA epimerase: UMN798_2576; 3-hydroxyacyl-CoA dehydrogenase / enoyl-CoA hydratase / 3-hydroxybutyryl-CoA epimerase / enoyl-CoA isomerase: fadB.
  (2S,3S)-3-Hydroxy-2-methylbutanoyl-CoA <=> 2-Methylbut-2-enoyl-CoA. (2S,3S)-3-Hydroxy-2-methylbutanoyl-CoA <=> 2-Methylbut-2-enoyl-CoA + H2O (R04204, EC 4.2.1.17). Catalysed by 3-hydroxyacyl-CoA dehydrogenase / enoyl-CoA hydratase / 3-hydroxybutyryl-CoA epimerase: UMN798_2576; 3-hydroxyacyl-CoA dehydrogenase / enoyl-CoA hydratase / 3-hydroxybutyryl-CoA epimerase / enoyl-CoA isomerase: fadB.
  2-Octaprenyl-6-methoxy-1,4-benzoquinone <=> 2-Octaprenyl-3-methyl-6-methoxy-1,4-benzoquinone. 2-Octaprenyl-6-methoxy-1,4-benzoquinone + S-Adenosyl-L-methionine <=> 2-Octaprenyl-3-methyl-6-methoxy-1,4-benzoquinone + S-Adenosyl-L-homocysteine (R04990). Catalysed by demethylmenaquinone methyltransferase / 2-methoxy-6-polyprenyl-1,4-benzoquinol methylase: ubiE.
  2-Octaprenyl-3-methyl-5-hydroxy-6-methoxy-1,4-benzoquinone <=> Ubiquinone-8. 2-Octaprenyl-3-methyl-5-hydroxy-6-methoxy-1,4-benzoquinone + S-Adenosyl-L-methionine <=> Ubiquinone-8 + S-Adenosyl-L-homocysteine (R05614, EC 2.1.1.64). Catalysed by 2-polyprenyl-6-hydroxyphenyl methylase / 3-demethylubiquinone-9 3-methyltransferase: ubiG.
  UDP-glucose <=> D-Glucose 1-phosphate. UTP + D-Glucose 1-phosphate <=> Diphosphate + UDP-glucose (R00289, EC 2.7.7.9). Catalysed by UTP--glucose-1-phosphate uridylyltransferase: galU (UMN798_1844), galF (UMN798_2265).
  D-Fructose <=> D-Fructose 6-phosphate. ATP + D-Fructose <=> ADP + D-Fructose 6-phosphate (R00760, EC 2.7.1.4). Catalysed by fructokinase: yajF (UMN798_0432).
  Sucrose <=> D-Fructose. Sucrose + H2O <=> D-Fructose + D-Glucose (R00801, EC 3.2.1.20). Catalysed by alpha-glucosidase: malZ (UMN798_0442).
  UDP-glucose <=> alpha,alpha'-Trehalose 6-phosphate. UDP-glucose + alpha-D-Glucose 6-phosphate <=> UDP + alpha,alpha'-Trehalose 6-phosphate (R02737, EC 2.4.1.15). Catalysed by trehalose 6-phosphate synthase: otsA (UMN798_2032).
  alpha,alpha'-Trehalose 6-phosphate <=> alpha,alpha-Trehalose. alpha,alpha'-Trehalose 6-phosphate + H2O <=> alpha,alpha-Trehalose + Orthophosphate (R02778, EC 3.1.3.12). Catalysed by trehalose 6-phosphate phosphatase: otsB (UMN798_2033).
  Enzyme N6-(dihydrolipoyl)lysine + NAD+ <=> Enzyme N6-(lipoyl)lysine + NADH + H+ (R07618, EC 1.8.1.4). Catalysed by dihydrolipoyl dehydrogenase: lpdA.
  Sinigrin-6-phosphate + H2O <=> Allyl isothiocyanate + Sulfate + D-Glucose 6-phosphate (R13792, EC 3.2.1.86). Catalysed by 6-phospho-beta-glucosidase: bglA (UMN798_3316), UMN798_4103.

[Other genes on the map]
  glpE (UMN798_3828): thiosulfate sulfurtransferase [K02439; EC 2.8.1.1]
  plsX (UMN798_1239): Fatty acid/phospholipid synthesis protein plsX [K03621; EC 2.3.1.274]
  UMN798_3562: hypothetical protein [K24843]

This pathway is Biosynthesis of secondary metabolites - Salmonella enterica subsp. enterica serovar Typhimurium 798.
KEGG pathway sef01110

[Modules complete in this genome]
  Valine/isoleucine biosynthesis, pyruvate => valine / 2-oxobutanoate => isoleucine (M00019)
  Cysteine biosynthesis, serine => cysteine (M00021)
  Shikimate pathway, phosphoenolpyruvate + erythrose-4P => chorismate (M00022)
  Tryptophan biosynthesis, chorismate => tryptophan (M00023)
  Phenylalanine biosynthesis, chorismate => phenylpyruvate => phenylalanine (M00024)
  Riboflavin biosynthesis, plants and bacteria, GTP => riboflavin/FMN/FAD (M00125)
  C10-C20 isoprenoid biosynthesis, bacteria (M00364)
  Histidine biosynthesis, PRPP => histidine (M00026)
  Glyoxylate cycle (M00012)
  Menaquinone biosynthesis, chorismate (+ polyprenyl-PP) => menaquinol (M00116)
  Ubiquinone biosynthesis, prokaryotes, chorismate (+ polyprenyl-PP) => ubiquinol (M00117)
  Pantothenate biosynthesis, valine/L-aspartate => pantothenate (M00119)
  Threonine biosynthesis, aspartate => homoserine => threonine (M00018)
  Heme biosynthesis, plants and bacteria, glutamate => heme (M00121)
  C5 isoprenoid biosynthesis, non-mevalonate pathway (M00096)
  Trehalose biosynthesis, D-glucose-1P => trehalose (M00565)
  Leucine biosynthesis, 2-oxoisovalerate => 2-oxoisocaproate (M00432)
  Siroheme biosynthesis, glutamyl-tRNA => siroheme (M00846)
  Ubiquinone biosynthesis, O2-independent, prokaryotes, chorismate (+ polyprenyl-PP) => ubiquinol (M00989)

[Related pathways]
  Glycolysis / Gluconeogenesis; Citrate cycle (TCA cycle); Pentose phosphate pathway; Ascorbate and aldarate metabolism; Ubiquinone and other terpenoid-quinone biosynthesis; Arginine biosynthesis; Purine metabolism; Alanine, aspartate and glutamate metabolism; Glycine, serine and threonine metabolism; Monobactam biosynthesis; Cysteine and methionine metabolism; Valine, leucine and isoleucine degradation; Valine, leucine and isoleucine biosynthesis; Lysine biosynthesis; Carbapenem biosynthesis; Histidine metabolism; Tryptophan metabolism; Phenylalanine, tyrosine and tryptophan biosynthesis; Novobiocin biosynthesis; Phosphonate and phosphinate metabolism; Cyanoamino acid metabolism; Starch and sucrose metabolism; Streptomycin biosynthesis; Polyketide sugar unit biosynthesis; Acarbose and validamycin biosynthesis; Glycerophospholipid metabolism; alpha-Linolenic acid metabolism; Glyoxylate and dicarboxylate metabolism; Butanoate metabolism; Riboflavin metabolism; Pantothenate and CoA biosynthesis; Porphyrin metabolism; Terpenoid backbone biosynthesis; Biosynthesis of various plant secondary metabolites; Biosynthesis of siderophore group nonribosomal peptides
